Phenylalanine metabolism in Eubacterium rectale ATCC 33656
Subsystem of AGORA 1.03 Eubacterium rectale ATCC 33656, a genome-scale metabolic model of Eubacterium rectale ATCC 33656. It holds 12 reactions and 13 genes.

- D-Erythrose 4-phosphate + H2O + Phosphoenolpyruvate → 2-Dehydro-3-deoxy-D-arabino-heptonate 7-phosphate + phosphate in the cytosol. 3-deoxy-D-arabino-heptulosonate 7-phosphate synthetase (EC 2.5.1.54), encoded by 515619.16.peg.2032.
- 2-Dehydro-3-deoxy-D-arabino-heptonate 7-phosphate → 3-Dehydroquinate + phosphate in the cytosol. 3-dehydroquinate synthase (EC 4.2.3.4), encoded by 515619.16.peg.1349.
- 3-Dehydroquinate → 3-Dehydroshikimate + H2O in the cytosol. 3-dehydroquinate dehydratase, irreversible (EC 4.2.1.10), encoded by 515619.16.peg.2592.
- 3-Dehydroshikimate + H+ + NADPH ⇌ NADP+ + Shikimate in the cytosol. shikimate dehydrogenase (EC 1.1.1.25, 1.1.1.282), encoded by 515619.16.peg.2599 or 515619.16.peg.2594.
- ATP + Shikimate → ADP + H+ + Shikimate 5-phosphate in the cytosol. shikimate kinase (EC 2.7.1.71), encoded by 657318.4.peg.1497 or 657318.4.peg.2276.
- Phosphoenolpyruvate + Shikimate 5-phosphate ⇌ 5-O-(1-Carboxyvinyl)-3-phosphoshikimate + phosphate in the cytosol. 3-phosphoshikimate 1-carboxyvinyltransferase (EC 2.5.1.19), encoded by 657318.4.peg.1403.
- 5-O-(1-Carboxyvinyl)-3-phosphoshikimate → chorismate + phosphate in the cytosol. chorismate synthase (EC 4.2.3.5), encoded by 657318.4.peg.1254.
- chorismate → Prephenate in the cytosol. chorismate mutase (EC 5.4.99.5), encoded by 657318.4.peg.1379 or 657318.4.peg.2276.
- L-Arogenate + Oxaloacetate ⇌ L-aspartate(1-) + Prephenate in the cytosol. L-arogenate:2-oxoglutarate aminotransferase, encoded by 657318.4.peg.2125.
- H+ + Prephenate → CO2 + H2O + keto-phenylpyruvate in the cytosol. prephenate dehydratase (EC 4.2.1.51, 4.2.1.91), encoded by 657318.4.peg.1379.
- 2-Oxoglutarate + L-phenylalanine ⇌ L-glutamate(1-) + keto-phenylpyruvate in the cytosol. Phenylalanine Transaminase (EC 2.6.1.1, 2.6.1.5, 2.6.1.57), encoded by 515619.6.peg.1171.
- 4-Hydroxy-2-oxopentanoate → acetaldehyde + pyruvate in the cytosol. 4-hydroxy-2-oxopentanoate aldolase (EC 4.1.2, 4.1.2.n4, 4.1.3.39), encoded by 515619.16.peg.1189.

Genes: 657318.4.peg.1379, 657318.4.peg.2276, 657318.4.peg.1254, 515619.16.peg.2032, 515619.16.peg.1349, 515619.16.peg.2592, 515619.16.peg.1189, 657318.4.peg.2125, 515619.6.peg.1171, 657318.4.peg.1403, 515619.16.peg.2599, 515619.16.peg.2594, 657318.4.peg.1497